One subsystem of Carter_MODEL (jplfaria/play), a genome-scale metabolic model of an organism or community that the file does not name: 14 reactions.
The model file names no subsystems; reactions are grouped by the subsystem or pathway that their identifiers have in BiGG, VMH, KEGG or MetaCyc, so a group may be only a fragment of its pathway.

reaction | equation | compartment | EC | gene rule | PMID
benzoate 1,2-dioxygenase | Toluate + O2 + NADH + H+ ⇌ 4-Methylcyclohexa-3,5-diene-1,2-cis-diol-1-carboxylic acid + NAD | c | - | - | -
cis-1,2-Dihydroxy-4-methylcyclohexa-3,5-diene-1-carboxylate:NAD+ | 4-Methylcyclohexa-3,5-diene-1,2-cis-diol-1-carboxylic acid + NAD ⇌ 4-Methylcatechol + CO2 + NADH + H+ | c | - | - | -
4-Methylcatechol:oxygen 2,3-oxidoreductase(decyclizing) | 4-Methylcatechol + O2 ⇌ 2-Hydroxy-5-methyl-cis,cis-muconic semialdehyde | c | - | - | -
2-Hydroxymuconate semialdehyde | 2-Hydroxy-5-methyl-cis,cis-muconic semialdehyde + NAD + H2O ⇌ 2-Hydroxy-5-methyl-cis,cis-muconate + NADH + H+ | c | - | - | -
2-Hydroxy-5-methyl-cis,cis-muconate 2-Oxo-5-methyl-cis-muconate | 2-Hydroxy-5-methyl-cis,cis-muconate ⇌ 2-Oxo-5-methyl-cis-muconate | c | - | - | -
2-Oxo-5-methyl-cis-muconate carboxy-lyase | 2-Oxo-5-methyl-cis-muconate ⇌ 2-Hydroxy-cis-hex-2,4-dienoate + CO2 | c | - | - | -
2-Hydroxy-5-methyl-cis,cis-muconic-semialdehyde formylhydrolase | 2-Hydroxy-5-methyl-cis,cis-muconic semialdehyde + H2O ⇌ Formate + 2-Hydroxy-cis-hex-2,4-dienoate | c | - | - | -
4-Hydroxy-2-oxohexanoate hydro-lyase | 2-Hydroxy-cis-hex-2,4-dienoate + H2O ⇌ 4-Hydroxy-2-oxohexanoate | c | - | - | -
4-hydroxy-2-oxopentanoate aldolase(p-xylene) | Propanal + Pyruvate ⇌ 4-Hydroxy-2-oxohexanoate | c | - | - | -
rxn03728 | o-Toluate + O2 + NADH + H+ ⇌ 1,2-Dihydroxy-6-methylcyclohexa-3,5-dienecarboxylate + NAD | c | - | - | -
1,2-Dihydroxy-6-methylcyclohexa-3,5-dienecarboxylate:NAD+ | 1,2-Dihydroxy-6-methylcyclohexa-3,5-dienecarboxylate + NAD ⇌ 3-Methylcatechol + NADH + CO2 + H+ | c | - | - | -
1,6-dihydroxy-5-methylcyclohexa-2,4-dienecarboxylate:NAD+ | 1,2-Dihydroxy-3-methylcyclohexa-3,5-dienecarboxylate + NAD ⇌ 3-Methylcatechol + CO2 + NADH + H+ | c | - | - | -
benzoate 1,2-dioxygenase | m-toluate + NADH + O2 + H+ ⇌ 1,2-Dihydroxy-3-methylcyclohexa-3,5-dienecarboxylate + NAD | c | - | - | -
methylmalonate-semialdehyde dehydrogenase (propanol) | Propanal + NAD + CoA ⇌ Propionyl-CoA + NADH + H+ | c | - | - | -

Subsystem: Xylene degradation